Aflatoxin biosynthesis in Naumovozyma castellii (strain ATCC 76901 / CBS 4309 / NBRC 1992 / NRRL Y-12630)
Subsystem of Path2Models BMID000000142509, a genome-scale metabolic model of Naumovozyma castellii (strain ATCC 76901 / CBS 4309 / NBRC 1992 / NRRL Y-12630). It holds 1 reaction and 1 gene.
The model assigns no subsystems; reactions are grouped by the KEGG pathway of their KEGG reaction, so a group may be only a fragment of its pathway. Arrows are two-way because the pipeline did not curate directions.

- H(+) + malonyl-CoA(5-) + ADP + phosphate <=> acetyl-CoA(4-) + ATP + bicarbonate in the intracellular. Acetyl-CoA:carbon-dioxide ligase (ADP-forming) (EC 6.4.1.2), encoded by NCAS_0D04380.